SRR9219895.asm1 (Gibbons-Lab/2021_microbiome_course_data): Transport, extracellular
Organism: an organism or community that the file does not name
54 reactions and 55 genes.
The model file names no subsystems; reactions are grouped by the subsystem or pathway that their identifiers have in BiGG, VMH, KEGG or MetaCyc, so a group may be only a fragment of its pathway.

1. L arabinitol transport via passive diffusion
   L Arabinitol [extracellular space] <=> L Arabinitol [cytosol]

2. 4 aminobutyrate reversible transport in via proton symport
   4-Aminobutanoate [extracellular space] + H+ [extracellular space] => 4-Aminobutanoate [cytosol] + H+ [cytosol]
   Genes: k141_26_46

3. Acetaldehyde reversible transport
   Acetaldehyde [extracellular space] <=> Acetaldehyde [cytosol]
   Genes: none (spontaneous)

4. N-acetyl-D-mannosamine transport via PTS
   N-Acetyl-D-mannosamine [extracellular space] + Phosphoenolpyruvate [cytosol] => N-Acetyl-D-mannosamine 6-phosphate [cytosol] + Pyruvate [cytosol]
   Genes: k141_26_5 or (k141_118_53 and k141_118_54)

5. N-acetylneuraminate proton symport
   N-Acetylneuraminate [extracellular space] + H+ [extracellular space] => N-Acetylneuraminate [cytosol] + H+ [cytosol]
   Genes: k141_33_128

6. L alanine reversible transport via proton symport
   L-Alanine [extracellular space] + H+ [extracellular space] => L-Alanine [cytosol] + H+ [cytosol]
   Genes: k141_69_19

7. Alanine-Sodium symporter
   L-Alanine [extracellular space] + Sodium [extracellular space] => L-Alanine [cytosol] + Sodium [cytosol]
   Genes: k141_154_35 or k141_69_19

8. L arganine reversible transport via proton symport
   L-Arginine [extracellular space] + H+ [extracellular space] => L-Arginine [cytosol] + H+ [cytosol]
   Genes: k141_154_35

9. ARGtiDF
   L-Arginine [extracellular space] <=> L-Arginine [cytosol]
   Genes: k141_154_35

10. Benzoate transport (diffusion)
   Benzoate [extracellular space] <=> Benzoate [cytosol]
   Genes: none (spontaneous)

11. CAATPS
   ATP [cytosol] + 2 Calcium [cytosol] + H2O [cytosol] => ADP [cytosol] + 2 Calcium [extracellular space] + H+ [extracellular space] + Phosphate [cytosol]
   Genes: k141_33_102

12. Citrate reversible transport via symport
   Citrate [extracellular space] + H+ [extracellular space] => Citrate [cytosol] + H+ [cytosol]
   Genes: k141_110_68 or k141_47_36

13. Citrate transport via sodium symport
   Citrate [extracellular space] + Sodium [extracellular space] => Citrate [cytosol] + Sodium [cytosol]
   Genes: k141_110_68

14. CO2 transporter via diffusion
   CO2 [extracellular space] <=> CO2 [cytosol]
   Genes: k141_171_82 (can also be spontaneous)

15. L cysteine reversible transport via proton symport
   L-Cysteine [extracellular space] + H+ [extracellular space] => L-Cysteine [cytosol] + H+ [cytosol]
   Genes: k141_119_35

16. Cytidine transport in via sodium symport
   Cytidine [extracellular space] + Sodium [extracellular space] => Cytidine [cytosol] + Sodium [cytosol]
   Genes: k141_102_32

17. Deoxyadenosine transport in via proton symport
   Deoxyadenosine [extracellular space] + H+ [extracellular space] => Deoxyadenosine [cytosol] + H+ [cytosol]
   Genes: k141_102_32

18. Deoxycytidine transport in via proton symport
   Deoxycytidine [extracellular space] + H+ [extracellular space] => Deoxycytidine [cytosol] + H+ [cytosol]
   Genes: k141_102_32

19. Deoxyguanosine transport in via proton symport
   Deoxyguanosine [extracellular space] + H+ [extracellular space] => Deoxyguanosine [cytosol] + H+ [cytosol]
   Genes: k141_102_32

20. Deoxyinosine transport in via proton symport
   Deoxyinosine [extracellular space] + H+ [extracellular space] => Deoxyinosine [cytosol] + H+ [cytosol]
   Genes: k141_102_32

21. Deoxyribose transport via ABC system
   ATP [cytosol] + Deoxyribose [extracellular space] + H2O [cytosol] => ADP [cytosol] + Deoxyribose [cytosol] + H+ [cytosol] + Phosphate [cytosol]
   Genes: k141_184_18 or (k141_184_18 and k141_193_19 and k141_33_129)

22. Deoxyuridine transport in via proton symport
   Deoxyuridine [extracellular space] + H+ [extracellular space] => Deoxyuridine [cytosol] + H+ [cytosol]
   Genes: k141_102_32

23. Ethanolamine transport via diffusion  extracellular
   Ethanolamine [extracellular space] <=> Ethanolamine [cytosol]

24. Iron  II  transport
   Fe2+ [extracellular space] => Fe2+ [cytosol]
   Genes: k141_132_41 or k141_152_21 or k141_171_67 or k141_171_72 or k141_171_73 or k141_197_12

25. Formate transport via diffusion
   Formate [cytosol] => Formate [extracellular space]
   Genes: k141_95_70

26. Fructose transport via PEP:Pyr PTS (f6p generating)
   D-Fructose [extracellular space] + Phosphoenolpyruvate [cytosol] => D-Fructose 6-phosphate [cytosol] + Pyruvate [cytosol]
   Genes: k141_114_15 or (k141_114_15 and k141_132_25) or (k141_152_8 and k141_152_9) or (k141_22_4 and k141_22_5) or (k141_131_10 and k141_131_8 and k141_131_9) or (k141_131_10 and k141_131_9 and k141_169_8) or (k141_131_9 and k141_132_25 and k141_132_27) or (k141_131_10 and k141_131_9 and k141_132_24 and k141_169_7)

27. Glyceraldehyde facilitated diffusion
   D-Glyceraldehyde [extracellular space] <=> D-Glyceraldehyde [cytosol]
   Genes: k141_171_82 or k141_85_76

28. Glycerol transport via channel
   Glycerol [cytosol] <=> Glycerol [extracellular space]
   Genes: k141_171_82 or k141_85_76 or k141_95_61

29. Glycine reversible transport via proton symport
   Glycine [extracellular space] + H+ [extracellular space] => Glycine [cytosol] + H+ [cytosol]
   Genes: k141_2_16 or k141_69_19

30. Guanine reversible transport via proton symport
   Guanine [extracellular space] + H+ [extracellular space] => Guanine [cytosol] + H+ [cytosol]
   Genes: k141_145_11 or k141_61_6

31. H2O transport via diffusion
   H2O [extracellular space] <=> H2O [cytosol]
   Genes: k141_171_82 or k141_85_76 (can also be spontaneous)

32. Hypoxanthine reversible transport via proton symport
   H+ [extracellular space] + Hypoxanthine [extracellular space] => H+ [cytosol] + Hypoxanthine [cytosol]
   Genes: k141_145_11 or k141_61_6

33. Potassium reversible transport  via proton symport
   H+ [extracellular space] + Potassium [extracellular space] => H+ [cytosol] + Potassium [cytosol]
   Genes: k141_110_33 or (k141_110_33 and k141_39_6) or (k141_154_28 and k141_39_6)

34. LYStiDF
   L-Lysine [extracellular space] <=> L-Lysine [cytosol]
   Genes: k141_154_35

35. Maltotetraose transport via ABC system, EC 3.6.3
   ATP [cytosol] + H2O [cytosol] + Maltotetraose [extracellular space] => ADP [cytosol] + H+ [cytosol] + Maltotetraose [cytosol] + Phosphate [cytosol]
   Genes: k141_33_20

36. Maltose transport in via proton symport
   H+ [extracellular space] + Maltose [extracellular space] => H+ [cytosol] + Maltose [cytosol]
   Genes: k141_33_128

37. D mannose transport in via proton symport
   H+ [extracellular space] + D-Mannose [extracellular space] => H+ [cytosol] + D-Mannose [cytosol]
   Genes: k141_33_128

38. Sodium proton antiporter  HNA is 11
   H+ [extracellular space] + Sodium [cytosol] => H+ [cytosol] + Sodium [extracellular space]
   Genes: k141_115_9 or k141_26_45 or k141_33_66

39. Ammonia reversible transport
   Ammonium [extracellular space] <=> Ammonium [cytosol]
   Genes: k141_85_76

40. NO transport (diffusion)
   Nitric oxide [extracellular space] <=> Nitric oxide [cytosol]

41. Octadecenoate  n C181  transport in via uniport
   Octadecenoate (n-C18:1) [extracellular space] <=> Octadecenoate (n-C18:1) [cytosol]

42. Phenylacetaldehyde transport  extracellular
   Phenylacetaldehyde [cytosol] <=> Phenylacetaldehyde [extracellular space]

43. Heme transport
   Protoheme [extracellular space] <=> Protoheme [cytosol]
   Genes: k141_115_11

44. L proline reversible transport via proton symport
   H+ [extracellular space] + L-Proline [extracellular space] => H+ [cytosol] + L-Proline [cytosol]
   Genes: k141_69_19

45. Spermidine transport in via proton antiport
   H+ [extracellular space] + Spermidine [cytosol] => H+ [cytosol] + Spermidine [extracellular space]
   Genes: k141_188_16

46. Succinate transport via proton symport
   H+ [extracellular space] + Succinate [extracellular space] => H+ [cytosol] + Succinate [cytosol]
   Genes: k141_119_35

47. Sucrose transport in via proton symport
   H+ [extracellular space] + Sucrose [extracellular space] => H+ [cytosol] + Sucrose [cytosol]
   Genes: k141_33_128

48. Thymidine transport in via sodium symport
   Sodium [extracellular space] + Thymidine [extracellular space] => Sodium [cytosol] + Thymidine [cytosol]
   Genes: k141_102_32

49. Uracil transport via facilated diffusion
   Uracil [extracellular space] <=> Uracil [cytosol]
   Genes: k141_197_22

50. Urea transport via facilitate diffusion
   Urea [extracellular space] <=> Urea [cytosol]
   Genes: k141_171_82 or k141_85_76

51. Uridine transport in via proton symport
   H+ [extracellular space] + Uridine [extracellular space] => H+ [cytosol] + Uridine [cytosol]
   Genes: k141_102_32

52. D xylose reversible transport
   D-Xylose [extracellular space] <=> D-Xylose [cytosol]
   Genes: k141_132_25 and k141_171_94 and k141_171_95 and k141_171_96

53. Ornithine transport via diffusion
   Ornithine [extracellular space] <=> Ornithine [cytosol]
   Genes: k141_154_35

54. Putrescine/ornithine antiporter
   Ornithine [cytosol] + Putrescine [extracellular space] <=> Ornithine [extracellular space] + Putrescine [cytosol]
   Genes: k141_197_2